Ubiquinone and other terpenoid-quinone biosynthesis in Streptococcus pneumoniae PNI0002
Subsystem of AGORA2 Streptococcus pneumoniae PNI0002, a genome-scale metabolic model of Streptococcus pneumoniae PNI0002, version 2.01. It holds 21 reactions and 1 gene.

1. oxidoreductase (2OMMBOX), EC 1.14.13.-
   2-Octaprenyl-3-methyl-6-methoxy-1,4-benzoquinone + NADPH + O2 => H2O + NADP+ + 2-Octaprenyl-3-methyl-5-hydroxy-6-methoxy-1,4-benzoquinone  (cytosol)

2. 3-demethylubiquinone-9 3-o-methyltransferase (DMQMT2), EC 2.1.1.64
   S-Adenosyl-L-methionine + 2-Octaprenyl-3-methyl-5-hydroxy-6-methoxy-1,4-benzoquinone <=> S-Adenosyl-L-homocysteine + Ubiquinone-8  (cytosol)

3. S-adenosylmethione:2-demthylmenaquinone methyltransferase (menaquinone 7), reversed (AMMQT7rev), EC 2.1.1.163
   S-Adenosyl-L-homocysteine + H+ + Menaquinone 7 => 2-Demethylmenaquinone 7 + S-Adenosyl-L-methionine  (cytosol)

4. 1,4-dihydroxy-2-naphthoate polyprenyltransferase (DHNAOT7), EC 2.5.1.74
   2-Demethylmenaquinone 7 + CO2 + NADH + Diphosphate => 1,4-Dihydroxy-2-naphthoate + all-trans-Heptaprenyl diphosphate + NAD+  (cytosol)

5. 1,4-dihydroxy-2-naphthoate octaprenyltransferase (DHNAOT4), EC 2.5.1.74
   1,4-Dihydroxy-2-naphthoate + H+ + all-trans-Octaprenyl diphosphate => 2-Demethylmenaquinol 8 + CO2 + Diphosphate  (cytosol)

6. S-adenosylmethione:2-demthylmenaquinone methyltransferase (menaquinone 8) (AMMQT8r)
   2-Demethylmenaquinone 8 + S-Adenosyl-L-methionine <=> S-Adenosyl-L-homocysteine + H+ + Menaquinone 8  (cytosol)
   Genes: 1159087.3.579.peg

7. 3-Dimethylubiquinonol 3-methyltransferase (DMQMT), EC 2.1.1.64
   2-Octaprenyl-3-methyl-5-hydroxy-6-methoxy-1,4-benzoquinol + S-Adenosyl-L-methionine => S-Adenosyl-L-homocysteine + H+ + Ubiquinol-8  (cytosol)

8. 2-octaprenyl-6-hydroxyphenol methylase (OHPHM), EC 2.1.1.222, 2.1.1.64
   2-Octaprenyl-6-hydroxyphenol + S-Adenosyl-L-methionine => 2-Octaprenyl-6-methoxyphenol + S-Adenosyl-L-homocysteine + H+  (cytosol)

9. 2-octaprenyl-6-methoxyphenol hydroxylase (2OMPHH), EC 1.14.13.-
   2-Octaprenyl-6-methoxyphenol + O2 => 2-Octaprenyl-6-methoxy-1,4-benzoquinone + H2O  (cytosol)

10. 2-octaprenyl-6-methoxyphenol hydroxylase (anaerobic) (OMPHHX3), EC 1.14.13.-
   2-Octaprenyl-6-methoxyphenol + 2 ATP + 3 H2O + NAD+ => 2-Octaprenyl-6-methoxy-1,4-benzoquinol + 2 ADP + 3 H+ + NADH + 2 phosphate  (cytosol)

11. 2-Octaprenyl-6-methoxy-benzoquinol methylase (OMBZLM), EC 2.1.1.201
   2-Octaprenyl-6-methoxy-1,4-benzoquinol + S-Adenosyl-L-methionine => 2-Octaprenyl-3-methyl-6-methoxy- 1,4-benzoquinol + S-Adenosyl-L-homocysteine + H+  (cytosol)

12. 2-Octaprenyl-3-methyl-6-methoxy-1,4-benzoquinol hydroxylase (anaerobic) (OMMBLHX3), EC 1.14.13.-
   2-Octaprenyl-3-methyl-6-methoxy- 1,4-benzoquinol + 2 ATP + 3 H2O + NAD+ => 2-Octaprenyl-3-methyl-5-hydroxy-6-methoxy-1,4-benzoquinol + 2 ADP + 3 H+ + NADH + 2 phosphate  (cytosol)

13. Chorismate pyruvate lyase (CHRPL), EC 4.1.3.40
   chorismate => 4-hydroxybenzoate + Pyruvate  (cytosol)

14. Hydroxybenzoate octaprenyltransferase (HBZOPT), EC 2.5.1.39
   4-hydroxybenzoate + all-trans-Octaprenyl diphosphate => 3-Octaprenyl-4-hydroxybenzoate + Diphosphate  (cytosol)

15. Octaprenyl-hydroxybenzoate decarboxylase (OPHBDC), EC 4.1.1.-
   3-Octaprenyl-4-hydroxybenzoate + H+ => 2-Octaprenylphenol + CO2  (cytosol)

16. 2-Octaprenylphenol hydroxylase (anaerobic) (OPHHX3)
   2-Octaprenylphenol + 2 ATP + 3 H2O + NAD+ => 2-Octaprenyl-6-hydroxyphenol + 2 ADP + 3 H+ + NADH + 2 phosphate  (cytosol)

17. 2 succinyl 6 hydroxy 2 4 cyclohexadiene 1 carboxylate synthase (2S6HCC), EC 4.2.99.20, 2.2.1.9
   2-Oxoglutarate + H+ + Isochorismate <=> 2-Succinyl-6-hydroxy-2,4-cyclohexadiene-1-carboxylate + CO2 + Pyruvate  (cytosol)

18. O-succinylbenzoate-CoA synthase (SUCBZS), EC 4.2.1.-
   2-Succinyl-6-hydroxy-2,4-cyclohexadiene-1-carboxylate => H2O + o-Succinylbenzoate  (cytosol)

19. o-succinylbenzoate-CoA ligase (SUCBZL), EC 6.2.1.26
   ATP + CoA + o-Succinylbenzoate => AMP + Diphosphate + O-Succinylbenzoyl-CoA  (cytosol)

20. naphthoate synthase (NPHS), EC 4.1.3.36
   O-Succinylbenzoyl-CoA => CoA + 1,4-Dihydroxy-2-naphthoate  (cytosol)

21. isochorismate synthase (ICHORS), EC 5.4.99.6
   chorismate <=> Isochorismate  (cytosol)